SRR9205987.asm1 (Gibbons-Lab/2021_microbiome_course_data), a genome-scale metabolic model of an organism or community that the file does not name: subsystems with one or two reactions
The model file names no subsystems; reactions are grouped by the subsystem or pathway that their identifiers have in BiGG, VMH, KEGG or MetaCyc, so a group may be only a fragment of its pathway.

Alternate Carbon
1. 1,3-propanediol dehydrogenase
   H+ + L-Lactaldehyde + NADPH <=> 1,3-Propanediol + NADP+  (cytosol)
   Genes: k141_9_16
2. Manose epimerase
   D-Mannose <=> D-Glucose  (cytosol)

Pantothenate and CoA biosynthesis
1. 2-dehydropantoate formaldehyde-lyase (3-methyl-2-oxobutanoate-forming), EC 2.1.2.11, 4.1.2.12
   2-Dehydropantoate <=> 3-Methyl-2-oxobutanoate + Formaldehyde  (cytosol)
   Genes: k141_62_17
2. Pantoate---beta-alanine ligase, EC 6.3.2.1
   Beta-Alanine + ATP + (R)-Pantoate => AMP + H+ + (R)-Pantothenate + Diphosphate  (cytosol)
   Genes: k141_41_72

Alanine, aspartate and glutamate metabolism
1. 3-Aminopropanoate 2-oxoglutarate aminotransferase
   2-Oxoglutarate + Beta-Alanine <=> L-Glutamate + Malonate semialdehyde  (cytosol)

Transport of unknown mechanism
1. 4 Aminobenzoate mitochondrial transport via diffusion
   4-Aminobenzoate [cytosol] <=> 4-Aminobenzoate [extracellular space]
2. IBTOLt
   Isobutanol [cytosol] => Isobutanol [extracellular space]

PHB byosynthesis
1. Acetoacetyl CoA reductase, EC 1.1.1.36
   Acetoacetyl-CoA + H+ + NADPH <=> (R)-3-Hydroxybutyryl-CoA + NADP+  (cytosol)
   Genes: k141_44_57

Aminosugars metabolism
1. Phosphoacetylglucosamine mutase, EC 5.4.2.3
   N-Acetyl-D-glucosamine 6-phosphate <=> N-Acetyl-D-glucosamine 1-phosphate  (cytosol)

Alternate Carbon, Butanediol Metabolism
1. Acetoin dehydrogenase
   R Acetoin + CoA + NAD+ => Acetaldehyde + Acetyl-CoA + H+ + NADH  (cytosol)
   Genes: k141_63_81

Amino acid metabolism: Cysteine and Methionine metabolism
1. O-aceytlhomoserine thiol lyase
   O Acetyl L homoserine + Hydrogen sulfide => Acetate + L-Homocysteine + H+  (cytosol)
   Genes: k141_63_127

IMP Biosynthesis
1. Phosphoribosylaminoimidazole carboxylase, EC 4.1.1.21
   5-amino-1-(5-phospho-D-ribosyl)imidazole + CO2 <=> 5-amino-1-(5-phospho-D-ribosyl)imidazole-4-carboxylate + H+  (cytosol)
   Genes: k141_3_21 or k141_3_22 or (k141_3_21 and k141_3_22)

Glycerolipid metabolism
1. Alcohol dehydrogenase  glycerol  NADP, EC 1.1.1.2, 1.1.1.21, 1.1.1.372, 1.1.1.72
   D-Glyceraldehyde + H+ + NADPH <=> Glycerol + NADP+  (cytosol)
   Genes: k141_35_213 or k141_35_96 or k141_3_87

Ubiquinone Biosynthesis
1. S-adenosylmethione:2-demthylmenaquinone methyltransferase (menaquinone 8)
   2-Demethylmenaquinone 8 + S-Adenosyl-L-methionine + H+ => S-Adenosyl-L-homocysteine + Menaquinol 8  (cytosol)
   Genes: k141_54_62

Cofactor and Prosthetic Group Biosynthesis, Pantothenate and CoA Biosynthesis
1. ATP:pantetheine-4'-phosphate adenylyltransferase, EC 2.7.7.3
   ATP + H+ + Pantetheine 4'-phosphate => Dephospho-CoA + Diphosphate  (cytosol)
   Genes: k141_37_40

Urea cycle/amino group metabolism
1. Arginase, EC 3.5.3.1
   L-Arginine + H2O => Ornithine + Urea  (cytosol)
   Genes: k141_3_181

Phenylalanine, tyrosine and tryptophan biosynthesis
1. ARNO
   L-Arogenate + NAD+ => CO2 + H+ + NADH + L-Tyrosine  (cytosol)
   Genes: k141_19_51
2. Quinate dehydrogenase  NADP
   NADP+ + Quinate <=> 3-Dehydroquinate + H+ + NADPH  (cytosol)
   Genes: k141_63_213

Cell Envelope Biosynthesis, Cellulose Metabolism
1. Beta glucosidase  periplasmic
   Cellobiose + H2O => 2 D-Glucose  (periplasm)
   Genes: k141_16_255

Lysine degradation
1. BUTCT2
   Acetoacetate + Butanoyl-CoA => Acetoacetyl-CoA + Butyrate (n-C4:0)  (cytosol)

ROS Detoxification
1. Catalase, EC 1.11.1.21, 1.11.1.6
   2 Hydrogen peroxide => 2 H2O + O2  (cytosol)
   Genes: k141_47_23 or k141_54_51
2. Superoxide dismutase, EC 1.15.1.1
   2 H+ + 2 Superoxide anion => Hydrogen peroxide + O2  (cytosol)
   Genes: k141_78_31

Other Amino Acid Metabolism
1. Choline dehydrogenase, EC 1.1.1.1
   Choline + NAD+ => Betaine aldehyde + H+ + NADH  (cytosol)
   Genes: k141_35_213 or k141_3_87

Other function
1. Choline dehydrogenase  FAD dependent, EC 1.1.99.1
   Choline + FAD => Betaine aldehyde + FADH2  (cytosol)
   Genes: k141_35_213

Membrane bioenergetics
1. Menaquinol oxidase  71 protons
   2 H+ [cytosol] + Menaquinol 7 [cytosol] + 0.5 O2 [cytosol] => H2O [cytosol] + 2 H+ [extracellular space] + Menaquinone 7 [cytosol]
   Genes: k141_3_145 or (k141_3_145 and k141_3_146)

Energy Metabolism
1. Menaquinone:FAD oxidoreductase
   FADH2 + Menaquinone 8 => FAD + Menaquinol 8  (cytosol)
   Genes: k141_60_71 or (k141_60_71 and k141_60_72)
2. Hydrogenase (menaquinone8: 2 protons)
   Hydrogen [cytosol] + 2 H+ [cytosol] + Menaquinone 8 [cytosol] => 2 H+ [extracellular space] + Menaquinol 8 [cytosol]
   Genes: k141_10_55

Cholesterol metabolism
1. Farnesyltranstransferase, EC 2.5.1.29
   Farnesyl diphosphate + Isopentenyl diphosphate => Geranylgeranyl diphosphate + Diphosphate  (cytosol)
   Genes: k141_16_117 or k141_21_15 or k141_54_169

Glucan Metabolism
1. Glucan hydrolysis by beta-1,4- and beta-1,3 glucosidase
   Beta-1,3/1,4-glucan (Barley, n=4, Glc beta1->3,4 Glc) + 3 H2O => 4 D-Glucose  (cytosol)
   Genes: k141_16_255 or k141_73_69
2. Glucan hydrolysis by beta-1,4- and beta-1,3 glucosidase
   Beta-1,3/1,4-glucan (Barley, n=6, Glc beta1->3,4 Glc) + 5 H2O => 6 D-Glucose  (cytosol)
   Genes: k141_16_255 or k141_73_69

Putative Transporters
1. 4-aminobutyrate/glutamate antiport
   4-Aminobutanoate [cytosol] + L-Glutamate [extracellular space] <=> 4-Aminobutanoate [extracellular space] + L-Glutamate [cytosol]
   Genes: k141_34_22

Glyoxylate Metabolism
1. Glycolate dehydrogenase (NAD), EC 1.1.1.26, 1.1.1.29, 1.1.1.79
   Glyoxylate + H+ + NADH => Glycolate + NAD+  (cytosol)
   Genes: k141_27_30

Photorespiration/Glyoxylate Degredation
1. Gylcine dehydrogenase (deamidating)
   Glyoxylate + H+ + NADH + Ammonium => Glycine + H2O + NAD+  (cytosol)
   Genes: k141_63_24

Glutathione metabolism
1. Glutathione peridoxase, EC 1.11.1.9
   2 Reduced glutathione + Hydrogen peroxide => Oxidized glutathione + 2 H2O  (cytosol)
   Genes: k141_16_121 or k141_63_100

Teichoic acid biosynthesis
1. Trans-hexaprenyltranstransferase, EC 2.5.1.-
   All trans Hexaprenyl diphosphate + Isopentenyl diphosphate => All-trans-Heptaprenyl diphosphate + Diphosphate  (cytosol)
   Genes: k141_54_169

Sulfite metabolism
1. 3-Mercaptopyruvate:Cyanide Sulfurtransferase
   Mercaptopyruvate + Sulfite => Pyruvate + Thiosulfate  (cytosol)

Citrate cycle (TCA cycle)
1. Isocitrate dehydrogenase (NAD), EC 1.1.1.286, 1.1.1.41
   Isocitrate + NAD+ <=> 2-Oxoglutarate + CO2 + NADH  (cytosol)
   Genes: k141_65_34

Fatty acid elongation
1. B-ketoacyl synthetase (palmitate, n-C16:0), EC 2.3.1.41, 2.3.1.85
   Acetyl-CoA + 20 H+ + 7 Malonyl CoA + 14 NADPH => 7 CO2 + 8 CoA + 6 H2O + Hexadecanoate (n-C16:0) + 14 NADP+  (cytosol)
   Genes: (k141_19_54 and k141_34_33) or (k141_19_54 and k141_41_2 and k141_44_57) or (k141_19_54 and k141_34_33 and k141_41_2 and k141_44_57 and k141_54_64)

Laminarine Metabolism
1. Laminaribiase
   H2O + Laminaribiose => 2 D-Glucose  (cytosol)
   Genes: k141_16_255 or k141_73_69

Lysine metabolism
1. Lysine racemase, EC 5.1.1.5, 5.1.1.9
   L-Lysine <=> D-Lysine  (cytosol)
   Genes: k141_73_41

Mannan Metabolism
1. Mannase
   H2O + Mannotriose (beta-1,4) => D-Mannose + Mannobiose (beta-1,4)  (cytosol)
   Genes: k141_76_17
2. Mannase
   H2O + Mannobiose (beta-1,4) => 2 D-Mannose  (cytosol)
   Genes: k141_76_17

Cofactor and Prosthetic Group Biosynthesis, Terpenoid backbone biosynthesis
1. 2-C-methyl-D-erythritol 4-phosphate cytidylyltransferase
   2-C-methyl-D-erythritol 4-phosphate + CTP + H+ => 4-(cytidine 5'-diphospho)-2-C-methyl-D-erythritol + Diphosphate  (cytosol)
   Genes: k141_41_65

Inositol phosphate metabolism
1. Myo Inositol 1 phosphate synthase, EC 5.5.1.4
   D-Glucose 6-phosphate => 1D-myo-Inositol 1-phosphate  (cytosol)

Cofactor biosynthesis: Folate biosynthesis
1. 5, 10 methylenetetrahydrofolate reductase NADPH, EC 1.5.1.20
   2 H+ + 5,10-Methylenetetrahydrofolate + NADPH => 5-Methyltetrahydrofolate + NADP+  (cytosol)
   Genes: k141_59_46 or k141_59_47

beta-Alanine metabolism
1. Nalpha-(beta-alanyl)-L-histidine hydrolase IR
   L-Carnosine + H2O => Beta-Alanine + L-Histidine  (cytosol)
   Genes: k141_47_13 or k141_63_20 or k141_63_233

Other
1. Ammomnium proton dissociation
   H+ + Ammonia <=> Ammonium  (cytosol)
   Genes: none (spontaneous)

NO3 transport
1. Nitrate transport, extracellular
   Nitrate [extracellular space] <=> Nitrate [cytosol]

Biomass and maintenance functions
1. Nucleoside-triphosphatase (ATP), EC 3.6.1.15, 3.6.1.3, 3.6.1.5, 3.6.1.8, 3.6.3.1, 3.6.3.10, 3.6.3.11, 3.6.3.12, 3.6.3.14, 3.6.3.15, 3.6.3.16, 3.6.3.17, 3.6.3.18, 3.6.3.19, 3.6.3.2, 3.6.3.20, 3.6.3.21, 3.6.3.22, 3.6.3.23, 3.6.3.24, 3.6.3.25, 3.6.3.26, 3.6.3.27, 3.6.3.28, 3.6.3.29, 3.6.3.3, 3.6.3.30, 3.6.3.31, 3.6.3.32, 3.6.3.33, 3.6.3.34, 3.6.3.35, 3.6.3.36, 3.6.3.37, 3.6.3.38, 3.6.3.39, 3.6.3.4, 3.6.3.40, 3.6.3.41, 3.6.3.42, 3.6.3.43, 3.6.3.44, 3.6.3.46, 3.6.3.47, 3.6.3.48, 3.6.3.49, 3.6.3.5, 3.6.3.50, 3.6.3.51, 3.6.3.52, 3.6.3.53, 3.6.3.54, 3.6.3.6, 3.6.3.7, 3.6.3.8, 3.6.3.9, 3.6.4.1, 3.6.4.10, 3.6.4.11, 3.6.4.12, 3.6.4.13, 3.6.4.2, 3.6.4.3, 3.6.4.4, 3.6.4.5, 3.6.4.6, 3.6.4.7, 3.6.4.8, 3.6.4.9
   ATP + H2O => ADP + H+ + Phosphate  (cytosol)
   Genes: k141_16_132 or k141_60_125
2. ATP maintenance requirement, EC 3.6.1.15, 3.6.1.3, 3.6.1.5
   ATP + H2O => ADP + H+ + Phosphate  (cytosol)

Nitrite metabolism
1. NTRARz
   Nitrate + Reduced thioredoxin => H2O + Nitrite + Oxidized thioredoxin  (cytosol)
   Genes: k141_16_121

Ubiquinone and other terpenoid-quinone biosynthesis
1. R05611
   All-trans-Heptaprenyl diphosphate + Isopentenyl diphosphate => All-trans-Octaprenyl diphosphate + Diphosphate  (cytosol)

Vitamin B6 metabolism
1. P52O
   2-Oxoglutarate + Pyridoxamine 5'-phosphate => D-Glutamate + Pyridoxal 5'-phosphate  (cytosol)

Gluconeogenesis
1. Pyruvate dehydrogenase (lipoamide), EC 1.2.4.1
   H+ + Lipoamide + Pyruvate => S-Acetyldihydrolipoamide + CO2  (cytosol)
   Genes: k141_63_81
2. Pyruvate dehydrogenase (dihydrolipoamide) reversible, EC 2.3.1.12, 2.3.1.168
   S-Acetyldihydrolipoamide + CoA <=> Acetyl-CoA + Dihydrolipoamide  (cytosol)

Aromatic Compounds Degradation, Phenylacetyl CoA Catabolom
1. Phenethylamine pqq  oxidoreductase  deaminating
   H2O + Phenethylamine + Pyrroloquinoline-quinone => Ammonium + Phenylacetaldehyde + Reduced pyrroloquinoline-quinone  (periplasm)

Vitamins and Cofactor Biosynthesis
1. Phosphopantothenate-cysteine ligase, EC 6.3.2.5
   D-4'-Phosphopantothenate + CTP + L-Cysteine => N-((R)-4-Phosphopantothenoyl)-L-cysteine + CDP + H+ + Phosphate  (cytosol)
   Genes: k141_78_74

CoA Biosynthesis
1. 4'-Phosphopantothenate:L-cysteine ligase, EC 6.3.2.5
   D-4'-Phosphopantothenate + ATP + L-Cysteine => N-((R)-4-Phosphopantothenoyl)-L-cysteine + AMP + H+ + Diphosphate  (cytosol)
   Genes: k141_78_74

Translation
1. Pseudouridylate synthase
   Alpha-D-Ribose 5-phosphate + Uracil => H2O + Pseudouridine 5 phosphate  (cytosol)
   Genes: k141_16_16

PEP-dependent transporter
1. D-sorbitol transport via PEP:Pyr PTS
   Phosphoenolpyruvate [cytosol] + D-Sorbitol [extracellular space] => Pyruvate [cytosol] + D-Sorbitol 6-phosphate [cytosol]
   Genes: k141_44_62

Glycogen and sucrose metabolism
1. Sucrose phosphate synthase, EC 2.4.1.14
   D-Fructose 6-phosphate + UDPglucose => H+ + Sucrose 6-phosphate + UDP  (cytosol)
   Genes: k141_16_149

Thiamine metabolism
1. Thiamine diphosphokinase, EC 2.7.6.2
   ATP + Thiamin => AMP + H+ + Thiamine diphosphate  (cytosol)

Tryptophan metabolism
1. Tryptophan transaminase, EC 2.6.1.27
   2-Oxoglutarate + L-Tryptophan <=> L-Glutamate + Indolepyruvate  (cytosol)
   Genes: k141_27_55 or k141_3_157

Aminosugar metabolism
1. UDP-N-acetyl-D-glucosamine 2-epimerase (Hydrolysis), EC 3.2.1.183, 5.1.3.14, 5.1.3.7
   H2O + UDP-N-acetyl-D-glucosamine <=> N-Acetyl-D-mannosamine + H+ + UDP  (cytosol)
   Genes: k141_16_51 or k141_54_131
2. UDP-N-acetylglucosamine 4-epimerase, EC 5.1.3.2, 5.1.3.7
   UDP-N-acetyl-D-glucosamine <=> UDP-N-acetyl-D-galactosamine  (cytosol)
   Genes: k141_16_51 or k141_35_69

Peptidoglycan Metabolism
1. UDP-N-acetylglucosamine-N-acetylmuramyl-(pentapeptide)pyrophosphoryl-undecaprenol N-acetylglucosamine transferase, EC 2.4.1.227
   Undecaprenyl-diphospho-N-acetylmuramoyl-L-alanyl-gamma-D-glutamyl-L-lysyl-D-alanyl-D-alanine + UDP-N-acetyl-D-glucosamine => H+ + Undecaprenyl-diphospho-N-acetylmuramoyl-(N-acetylglucosamine)-L-alanyl-gamma-D-glutamyl-L-lysyl-D-alanyl-D-alanine + UDP  (cytosol)
   Genes: k141_54_188